Glycosphingolipid biosynthesis-lacto and neolacto series in Homo sapiens
Subsystem of blankName (saracardoso/Metabolic_Models), a genome-scale metabolic model of Homo sapiens. It holds 40 reactions and 25 genes.

1. MAR00859, EC 2.4.1.206
   LacCer pool + UDP-N-acetylglucosamine => H+ + lc3Cer + UDP  (cytosol)
   Genes: B3GNT5
   KEGG R05971; MetaNetX MNXR108924

2. MAR00860, EC 2.4.1.86
   lc3Cer + UDP-galactose => H+ + lc4Cer + UDP  (cytosol)
   Genes: B3GALT2 or B3GALT1 or B3GALT5
   KEGG R06006; MetaNetX MNXR96168

3. MAR00864, EC 2.4.1.69
   GDP-L-fucose + lc4Cer => GDP + H+ + IV2Fuc-Lc4Cer  (cytosol)
   Genes: FUT1 or FUT2
   KEGG R06156; MetaNetX MNXR109021

4. MAR00867, EC 2.4.1.40
   IV2Fuc-Lc4Cer + UDP-N-acetyl-D-galactosamine => H+ + type I A glycolipid + UDP  (cytosol)
   Genes: ABO
   KEGG R06167; MetaNetX MNXR110046

5. MAR00870, EC 2.4.1.65
   GDP-L-fucose + type I A glycolipid => fucacgalfucgalacglcgalgluside heparan sulfate + GDP + H+  (cytosol)
   Genes: FUT5 or FUT6 or FUT3
   KEGG R06162; MetaNetX MNXR110041

6. MAR00868, EC 2.4.1.37
   IV2Fuc-Lc4Cer + UDP-galactose => H+ + type I B glycolipid + UDP  (cytosol)
   Genes: ABO
   KEGG R06168; MetaNetX MNXR109321

7. MAR00873, EC 2.4.1.65
   G00040 + GDP + H+ <=> GDP-L-fucose + type I B glycolipid  (cytosol)
   Genes: FUT5 or FUT6 or FUT3
   KEGG R06164; MetaNetX MNXR110043

8. MAR00866, EC 2.4.1.69
   G00038 + GDP-L-fucose => GDP + H+ + type I B glycolipid  (cytosol)
   Genes: FUT1 or FUT2
   KEGG R06170; MetaNetX MNXR110048

9. MAR00878, EC 2.4.1.152, 2.4.1.-
   GDP-L-fucose + sialyl-3-paragloboside => GDP + H+ + IV3NeuAc,III3Fuc-nLc4Cer  (cytosol)
   Genes: FUT9 or FUT7 or FUT4
   KEGG R06075; MetaNetX MNXR99750

10. MAR00883, EC 2.4.1.69
   GDP-L-fucose + paragloboside => GDP + H+ + IV2Fuc-nLc4Cer  (cytosol)
   Genes: FUT1 or FUT2
   KEGG R06024; MetaNetX MNXR99724

11. MAR00884, EC 2.4.1.40
   IV2Fuc-nLc4Cer + UDP-N-acetyl-D-galactosamine => H+ + type II A antigen + UDP  (cytosol)
   Genes: ABO
   KEGG R06187; MetaNetX MNXR110055

12. MAR00885, EC 2.4.1.-
   type II A antigen + UDP-galactose => G00057 + H+ + UDP  (cytosol)
   KEGG R06198; MetaNetX MNXR110063

13. MAR00886, EC 2.4.1.69
   G00057 + GDP-L-fucose => GDP + H+ + type III H glycolipid  (cytosol)
   Genes: FUT1 or FUT2
   KEGG R06031; MetaNetX MNXR109995

14. MAR00887, EC 2.4.1.40
   type III H glycolipid + UDP-N-acetyl-D-galactosamine => H+ + type III A glycolipid + UDP  (cytosol)
   Genes: ABO
   KEGG R06197; MetaNetX MNXR95177

15. MAR00893, EC 2.4.1.152, 2.4.1.65, 2.4.1.-
   GDP-L-fucose + nLc8Cer => G00084 + GDP + H+  (cytosol)
   Genes: FUT5 or FUT6 or FUT3 or FUT9 or FUT4
   KEGG R06039; MetaNetX MNXR110000 Closed in the default model.

16. MAR00894, EC 2.4.1.152, 2.4.1.65, 2.4.1.-
   G00084 + GDP-L-fucose => G00085 + GDP + H+  (cytosol)
   Genes: FUT5 or FUT6 or FUT3 or FUT9 or FUT4
   KEGG R06222; MetaNetX MNXR110077 Closed in the default model.

17. MAR00895, EC 2.4.1.152, 2.4.1.65, 2.4.1.-
   G00085 + GDP-L-fucose => G00086 + GDP + H+  (cytosol)
   Genes: FUT5 or FUT6 or FUT3 or FUT9 or FUT4
   KEGG R06224; MetaNetX MNXR110078 Closed in the default model.

18. MAR00898, EC 2.4.1.69
   GDP-L-fucose + nLc6Cer => GDP + H+ + VI2Fuc-nLc6  (cytosol)
   Genes: FUT1 or FUT2
   KEGG R06035; MetaNetX MNXR109997

19. MAR00899, EC 2.4.1.152, 2.4.1.65, 2.4.1.-
   GDP-L-fucose + VI2Fuc-nLc6 => G00081 + GDP + H+  (cytosol)
   Genes: FUT5 or FUT6 or FUT3 or FUT9 or FUT4
   KEGG R06076; MetaNetX MNXR110017 Closed in the default model.

20. MAR00900, EC 2.4.1.152, 2.4.1.65, 2.4.1.-
   G00081 + GDP-L-fucose => G00082 + GDP + H+  (cytosol)
   Genes: FUT5 or FUT6 or FUT3 or FUT9 or FUT4
   KEGG R06227; MetaNetX MNXR110080 Closed in the default model.

21. MAR00901, EC 2.4.1.37
   UDP-galactose + VI2Fuc-nLc6 => G00083 + H+ + UDP  (cytosol)
   Genes: ABO
   KEGG R06190; MetaNetX MNXR110057

22. MAR00902, EC 2.4.1.40
   UDP-N-acetyl-D-galactosamine + VI2Fuc-nLc6 => G00072 + H+ + UDP  (cytosol)
   Genes: ABO
   KEGG R06193; MetaNetX MNXR110060

23. MAR00903, EC 2.4.1.-
   G00072 + UDP-galactose => G00073 + H+ + UDP  (cytosol)
   KEGG R06192; MetaNetX MNXR110059

24. MAR00904, EC 2.4.1.69
   G00073 + GDP-L-fucose => G00074 + GDP + H+  (cytosol)
   Genes: FUT1 or FUT2
   KEGG R06041; MetaNetX MNXR110001

25. MAR00905, EC 2.4.1.40
   G00074 + UDP-N-acetyl-D-galactosamine => H+ + type IIIAb + UDP  (cytosol)
   Genes: ABO
   KEGG R06191; MetaNetX MNXR110058

26. MAR00908, EC 2.4.1.69
   GDP-L-fucose + iso-nLc8Cer => GDP + H+ + monofucosyllactoisooctaosylceramide  (cytosol)
   Genes: FUT1 or FUT2
   KEGG R06085; MetaNetX MNXR110026

27. MAR00909, EC 2.4.1.69
   GDP-L-fucose + monofucosyllactoisooctaosylceramide => G00079 + GDP + H+  (cytosol)
   Genes: FUT1 or FUT2
   KEGG R06086; MetaNetX MNXR110027

28. MAR00911, EC 2.4.1.152, 2.4.1.65, 2.4.1.-
   GDP-L-fucose + nLc6Cer => GDP + H+ + III3Fuc-nLc6Cer  (cytosol)
   Genes: FUT5 or FUT6 or FUT3 or FUT9 or FUT4
   KEGG R06230; MetaNetX MNXR110081 Closed in the default model.

29. MAR00865, EC 2.4.1.87
   lc4Cer + UDP-galactose => G00038 + H+ + UDP  (cytosol)
   Genes: GBGT1
   KEGG R06169; MetaNetX MNXR110047

30. MAR00875, EC 2.4.1.-
   lc3Cer + UDP-galactose => H+ + paragloboside + UDP  (cytosol)
   Genes: B4GALT1 or B4GALT2 or B4GALT4 or B4GALT3
   KEGG R05977; MetaNetX MNXR96174

31. MAR00876, EC 2.4.99.10
   CMP-N-acetylneuraminate + paragloboside => CMP + H+ + sialyl-3-paragloboside  (cytosol)
   Genes: ST3GAL6
   KEGG R06026; MetaNetX MNXR104552

32. MAR00877, EC 2.4.99.8
   CMP-N-acetylneuraminate + sialyl-3-paragloboside => 3,8-LD1 + CMP + H+  (cytosol)
   Genes: ST8SIA1
   KEGG R06032; MetaNetX MNXR104591 Closed in the default model.

33. MAR00889, EC 2.4.1.149, 2.4.1.-
   paragloboside + UDP-N-acetylglucosamine => H+ + nLc5Cer + UDP  (cytosol)
   Genes: B3GNT2 or B4GAT1 or B3GNT4 or B3GNT3
   KEGG R05975; MetaNetX MNXR109028

34. MAR00890, EC 2.4.1.-
   nLc5Cer + UDP-galactose => H+ + nLc6Cer + UDP  (cytosol)
   Genes: B4GALT1 or B4GALT2 or B4GALT4 or B4GALT3
   KEGG R06033; MetaNetX MNXR109996

35. MAR00891, EC 2.4.1.149, 2.4.1.-
   nLc6Cer + UDP-N-acetylglucosamine => H+ + nLc7Cer + UDP  (cytosol)
   Genes: B3GNT2 or B4GAT1 or B3GNT4 or B3GNT3
   KEGG R05974; MetaNetX MNXR109967 Closed in the default model.

36. MAR00892, EC 2.4.1.-
   nLc7Cer + UDP-galactose => H+ + nLc8Cer + UDP  (cytosol)
   Genes: B3GNT3
   KEGG R06097; MetaNetX MNXR96184 Closed in the default model.

37. MAR00906, EC 2.4.1.150
   nLc6Cer + UDP-N-acetylglucosamine => G00077 + H+ + UDP  (cytosol)
   Genes: GCNT2
   KEGG R06189; MetaNetX MNXR110056

38. MAR00907, EC 2.4.1.-
   G00077 + UDP-galactose => H+ + iso-nLc8Cer + UDP  (cytosol)
   KEGG R06021; MetaNetX MNXR109988

39. MAR00910, EC 2.4.99.10
   CMP-N-acetylneuraminate + nLc6Cer => CMP + H+ + VI3NeuAc-nLc6Cer  (cytosol)
   Genes: ST3GAL6
   KEGG R06037; MetaNetX MNXR109998 Closed in the default model.

40. MAR00912, EC 2.4.1.23
   sphingosine + UDP-galactose => H+ + psychosine + UDP  (cytosol)
   KEGG R01928; MetaNetX MNXR107235 Closed in the default model.

Genes: B3GNT5, B3GALT2, B3GALT1, B3GALT5, FUT1, FUT2, GBGT1, ABO, FUT5, FUT6, FUT3, B4GALT1, B4GALT2, B4GALT4, B4GALT3, ST3GAL6, ST8SIA1, FUT9, FUT7, FUT4, B3GNT2, B4GAT1, B3GNT4, B3GNT3, GCNT2